A KEGG organism pathway
Organism: Halorubrum sp. CBA1229 (Prokaryotes > Archaea > Methanobacteriota > Halorubrum)
Projected from a reference pathway through KEGG orthologs, so not all of it need apply to this organism.

Reaction sequence 1
Step 1: Lycopene => Dihydroisopentenyldehydrorhodopin. Dimethylallyl diphosphate + Lycopene + H2O <=> Dihydroisopentenyldehydrorhodopin + Diphosphate (R12285, EC 2.5.1.150). Catalysed by lycopene elongase/hydratase (dihydrobisanhydrobacterioruberin-forming): Hrr1229_010280.
Step 2: Dihydroisopentenyldehydrorhodopin => Isopentenyldehydrorhodopin. Dihydroisopentenyldehydrorhodopin + Acceptor <=> Isopentenyldehydrorhodopin + Reduced acceptor (R12708, EC 1.3.99.37). Catalysed by 1-hydroxy-2-isopentenylcarotenoid 3,4-desaturase: crtI (Hrr1229_002465), crtI (Hrr1229_002950), crtI (Hrr1229_010285).
Step 3: Isopentenyldehydrorhodopin => Dihydrobisanhydrobacterioruberin. Dimethylallyl diphosphate + Isopentenyldehydrorhodopin + H2O <=> Dihydrobisanhydrobacterioruberin + Diphosphate (R12286, EC 2.5.1.150). Catalysed by lycopene elongase/hydratase (dihydrobisanhydrobacterioruberin-forming): Hrr1229_010280.
Step 4: Dihydrobisanhydrobacterioruberin => Bisanhydrobacterioruberin. Dihydrobisanhydrobacterioruberin + Acceptor <=> Bisanhydrobacterioruberin + Reduced acceptor (R12709, EC 1.3.99.37). Catalysed by 1-hydroxy-2-isopentenylcarotenoid 3,4-desaturase: crtI.
Step 5: Bisanhydrobacterioruberin => Monoanhydrobacterioruberin. Monoanhydrobacterioruberin <=> Bisanhydrobacterioruberin + H2O (R12712, EC 4.2.1.161). Catalysed by bisanhydrobacterioruberin hydratase: Hrr1229_010275.
Step 6: Monoanhydrobacterioruberin => Bacterioruberin. Bacterioruberin <=> Monoanhydrobacterioruberin + H2O (R12711, EC 4.2.1.161). Catalysed by bisanhydrobacterioruberin hydratase: Hrr1229_010275.

Reaction sequence 2 (genes listed for only part of it)
Step 1: Lycopene <=> gamma-Carotene (R05341, EC 5.5.1.19). Catalysed by lycopene beta-cyclase: Hrr1229_007000.
Step 2: gamma-Carotene <=> beta-Carotene (R03824, EC 5.5.1.19). Catalysed by lycopene beta-cyclase: Hrr1229_007000.
Step 3: beta-Carotene => beta-Cryptoxanthin. Reaction R07558. No gene is listed for this step.
Step 4: beta-Cryptoxanthin => Zeaxanthin. Reaction R07559. No gene is listed for this step.

Further reactions
* Geranylgeranyl diphosphate => Prephytoene diphosphate. 2 Geranylgeranyl diphosphate <=> Diphosphate + Prephytoene diphosphate (R02065, EC 2.5.1.32). Catalysed by 15-cis-phytoene synthase: Hrr1229_008490.
* Prephytoene diphosphate => 15-cis-Phytoene. Prephytoene diphosphate <=> Diphosphate + 15-cis-Phytoene (R04218, EC 2.5.1.32). Catalysed by 15-cis-phytoene synthase: Hrr1229_008490.
* Prephytoene diphosphate => 15-cis-Phytoene. Prephytoene diphosphate <=> all-trans-Phytoene + Diphosphate (R07270, EC 2.5.1.32). Catalysed by 15-cis-phytoene synthase: Hrr1229_008490.

The pathway described above: Carotenoid biosynthesis - Halorubrum sp. CBA1229
KEGG pathway halq00906
Class: Metabolism > Metabolism of terpenoids and polyketides

Modules complete in this genome
* Bacterioruberin biosynthesis, archaea, lycopene => bacterioruberin (M01041)
